One subsystem of Lactocaseibacillus rhamnosus GG ATCC53103 (LGG) (RLChang-Lab/iGR413-LGG), a genome-scale metabolic model of an organism or community that the file does not name: 16 reactions and 10 genes.

1. 3 oxoacyl acyl carrier protein synthase n C140, EC 6.3.5.5
   H2O + 2 ATP + L-Glutamine + Bicarbonate → 2 ADP + Phosphate + L-Glutamate + 2 H+ + Carbamoyl phosphate  (cytosol)
   Genes: A0A7S7JGA5 or A0A7S7JH91
   Rhea 18633, 18634

2. Ornithine carbamoyltransferase, EC 2.1.3.3
   L Ornithine + Carbamoyl phosphate ⇌ Phosphate + H+ + L-Citrulline  (cytosol)
   Rhea 19513, 19514, 19515, 19516

3. ATP + L-Citrulline + L-Aspartate <=> AMP + Diphosphate + N-(L-Arginino)succinate, EC 6.3.4.5
   ATP + L-Aspartate + L-Citrulline ⇌ Diphosphate + AMP + H+ + N(omega)-(L-Arginino)succinate  (cytosol)
   Genes: A0A7S7FS82
   Rhea 10932

4. N-(L-Arginino)succinate <=> Fumarate + L-Arginine, EC 4.3.2.1
   N(omega)-(L-Arginino)succinate ⇌ L-Arginine + Fumarate  (cytosol)
   Genes: A0A7S7FRC8
   Rhea 24020

5. Arginyl tRNA synthetase
   ATP + L-Arginine + TRNA(Arg) → Diphosphate + AMP + H+ + L-Arginyl-tRNA(Arg)  (cytosol)
   Genes: A0A7S7FQN3
   Rhea no_rhea

6. N-acetylglutamate synthase, EC 2.3.1.1
   Acetyl-CoA + L-Glutamate ⇌ Coenzyme A + H+ + N acetyl glutamate  (cytosol)
   Genes: A0A7S7FMA0
   Rhea 24292, 24293, 24294, 24295

7. Acetylglutamate kinase, EC 2.7.2.8
   ATP + N acetyl glutamate ⇌ ADP + N acetyle glutamyl phosphate  (cytosol)
   Rhea 14629, 14630, 14631, 14632

8. N-acetyl-g-glutamyl-phosphate reductase, EC 1.2.1.38
   Nicotinamide adenine dinucleotide - reduced + H+ + N acetyle glutamyl phosphate ⇌ Nicotinamide adenine dinucleotide + Phosphate + n acetyl glutamate 5 semialdehyde  (cytosol)
   Rhea 21588, 21589, 21590, 21591

9. Acetylornithine transaminase, EC 2.6.1.11
   L-Glutamate + n acetyl glutamate 5 semialdehyde ⇌ 2-Oxoglutarate + N(2)-acetyl-L-ornithine  (cytosol)
   Rhea 18049, 18050, 18051, 18052

10. Acetylornithine deacetylase, reversible, EC 3.5.1.16
   H2O + N(2)-acetyl-L-ornithine ⇌ Acetate + L Ornithine  (cytosol)
   Rhea no_rhea

11. Ornithine Decarboxylase, EC 4.1.1.17
   L Ornithine + H+ → CO2 + Putrescine  (cytosol)
   Genes: A0A7S7FPI4
   Rhea 22964, 22965

12. Glutamate 5-kinase, EC 2.7.2.11
   ATP + L-Glutamate → ADP + L-Glutamate 5-phosphate  (cytosol)
   Genes: Dihydroorotase [A0A7S7FRN1]
   Rhea 14877, 14878, 14879, 14880

13. Glutamate-5-semialdehyde dehydrogenase, EC 1.2.1.41
   Nicotinamide adenine dinucleotide phosphate - reduced + H+ + L-Glutamate 5-phosphate → Nicotinamide adenine dinucleotide phosphate + Phosphate + L-Glutamate 5-semialdehyde  (cytosol)
   Genes: A0A7S7FQR9
   Rhea 19541, 19542

14. L-glutamate 5-semialdehyde dehydratase (spontaneous)
   L-Glutamate 5-semialdehyde ⇌ H2O + (S)-1-Pyrroline-5-carboxylate  (cytosol)
   Rhea 28234

15. L hydroxyproline reductase NAD, EC 1.5.1.12, 1.5.1.2
   Nicotinamide adenine dinucleotide - reduced + 2 H+ + L 1 Pyrroline 3 hydroxy 5 carboxylate → Nicotinamide adenine dinucleotide + Trans 4 Hydroxy L proline  (cytosol)
   Genes: A0A7S7FQM7
   Rhea no_rhea

16. L hydroxyproline reductase NADP, EC 1.5.1.12, 1.5.1.2
   Nicotinamide adenine dinucleotide phosphate - reduced + 2 H+ + L 1 Pyrroline 3 hydroxy 5 carboxylate → Nicotinamide adenine dinucleotide phosphate + Trans 4 Hydroxy L proline  (cytosol)
   Genes: A0A7S7FQM7
   Rhea no_rhea

Subsystem: Arginine and Proline Metabolism